One subsystem of m1GEM (ssbio/Alveolar-Macrophage), a genome-scale metabolic model of Homo sapiens: 16 reactions and 27 genes.

reaction | equation | compartment | EC | gene rule | PMID
cocaine benzoylhydrolase | cocaine + H2O -> benzoate + ecgonine-methyl ester + H+ | cytosol | 3.1.1.1, 3.1.1.84, 3.1.1.56 | CES3 or CES2 or CES1 | -
cocaine benzoylhydrolase | cocaine + H2O -> benzoate + ecgonine-methyl ester + H+ | endoplasmic reticulum | 3.1.1.84 | CES2 | -
Isomaltose 6-alpha-D-glucanohydrolase | H2O + isomaltose -> 2 glucose | extracellular | 3.2.1.10 | SI | 17194452
MAR09474 | hippurate + SAM -> H+ + O-methylhippurate + SAH | cytosol | 2.1.1.6 | COMT | 4436409
MAR09483 | 2 H2O + kinetensin -> kinetensin 1-3 + kinetensin 4-8 + leucine | extracellular | 3.4.21.59 | TPSD1 or TPSAB1 or TPSB2 | 1800960
retinyl-palmitate palmitohydrolase | H2O + retinyl palmitate -> H+ + palmitate + retinol | extracellular | - | CLPS | 10769148, 8017323
(5-glutamyl)-peptide:amino-acid 5-glutamyltransferase | gamma-glutamyl-beta-cyanoalanine + H2O -> glutamate + H+ + L-3-cyanoalanine | extracellular | 2.3.2.2 | GGT5 or GGTLC2 | 1968061
gamma-glutamyl-beta-aminopropiononitrile amidohydrolase | glutamate + 2 H+ + L-3-cyanoalanine -> CO2 + gamma-glutamyl-3-aminopropiononitrile + H2O | extracellular | 2.3.2.2 | GGT5 or GGTLC2 | 1968061
Hydrolysis of Alanylalanine | H2O + D-alanyl-D-alanine <-> 2 alanine | cytosol | - | CNDP2 | 6993048, 4652039, 4919261, 20178671, 12473676
MAR20044 | hydroxymethylglutathione + NADP+ -> formylglutathione + H+ + NADPH | cytosol | 1.1.1.284 | ADH5 | -
ATP:phosphorylase-b phosphotransferase | 2 [phosphorylase B] + 4 ATP -> [phosphorylase A] + 4 ADP | cytosol | 2.7.11.19 | (PHKA1 and PHKB and PHKG1) or PHKA2 or CALM2 or PHKG2 or CALM1 | -
[Phosphorylase a] phosphohydrolase | [phosphorylase A] + 4 H2O -> 2 [phosphorylase B] + 4 H+ + 4 Pi | cytosol | 3.1.3.17 | - | -
ATP:myosin-light-chain O-phosphotransferase | MAM00190c + ATP -> [myosin light chain]-phosphate + ADP | cytosol | 2.7.11.18 | MYLK or MYLK3 | -
[Myosin-light-chain]-phosphate phosphohydrolase | [myosin light chain]-phosphate + H2O -> MAM00190c + H+ + Pi | cytosol | 3.1.3.53 | - | -
[Pyruvate dehydrogenase (lipoamide)]-phosphate phosphohydrolase | [pyruvate dehydrogenase (acetyl transferring)]-phosphate + H2O -> [pyruvate dehydrogenase (acetyl transferring)] + Pi | cytosol | 3.1.3.43 | PDP1 | -
ATP:[pyruvate dehydrogenase (lipoamide)] phosphotransferase | [pyruvate dehydrogenase (acetyl transferring)] + ATP -> [pyruvate dehydrogenase (acetyl transferring)]-phosphate + ADP + H+ | cytosol | 2.7.11.2 | PDK4 or PDK2 or PDK3 or PDK1 | -

Genes: CES3, CES2, CES1, SI, COMT, TPSD1, TPSAB1, TPSB2, PHKA1, PHKB, PHKG1, PHKA2, CALM2, PHKG2, CALM1, MYLK, MYLK3, PDP1, PDK4, PDK2, PDK3, PDK1, CLPS, GGT5, GGTLC2, CNDP2, ADH5

Subsystem: Isolated